Group 10 secretory phospholipase A2 (gene PLA2G10, UniProt O15496, HMDBP00063, locus 16p13.1-p12); also called GX sPLA2, Group X secretory phospholipase A2, Phosphatidylcholine 2-acylhydrolase 10, sPLA2-X (part 5 of 11)

Organism: Homo sapiens

Associated metabolites
PC(18:2(10E,12Z)+=O(9)/14:0); PC(18:2(10E,12Z)+=O(9)/14:1(9Z)); PC(18:2(10E,12Z)+=O(9)/15:0); PC(18:2(10E,12Z)+=O(9)/16:0); PC(18:2(10E,12Z)+=O(9)/16:1(9Z)); PC(18:2(10E,12Z)+=O(9)/17:0); PC(18:2(10E,12Z)+=O(9)/18:0); PC(18:2(10E,12Z)+=O(9)/18:1(11Z)); PC(18:2(10E,12Z)+=O(9)/18:1(9Z)); PC(18:2(10E,12Z)+=O(9)/18:2(9Z,12Z)); PC(18:2(10E,12Z)+=O(9)/18:3(6Z,9Z,12Z)); PC(18:2(10E,12Z)+=O(9)/18:3(9Z,12Z,15Z)); PC(18:2(10E,12Z)+=O(9)/18:4(6Z,9Z,12Z,15Z)); PC(18:2(10E,12Z)+=O(9)/20:0); PC(18:2(10E,12Z)+=O(9)/20:1(11Z)); PC(18:2(10E,12Z)+=O(9)/20:2(11Z,14Z)); PC(18:2(10E,12Z)+=O(9)/20:3(5Z,8Z,11Z)); PC(18:2(10E,12Z)+=O(9)/20:3(8Z,11Z,14Z)); PC(18:2(10E,12Z)+=O(9)/20:4(5Z,8Z,11Z,14Z)); PC(18:2(10E,12Z)+=O(9)/20:4(8Z,11Z,14Z,17Z)); PC(18:2(10E,12Z)+=O(9)/20:5(5Z,8Z,11Z,14Z,17Z)); PC(18:2(10E,12Z)+=O(9)/22:0); PC(18:2(10E,12Z)+=O(9)/22:1(13Z)); PC(18:2(10E,12Z)+=O(9)/22:2(13Z,16Z)); PC(18:2(10E,12Z)+=O(9)/22:3(10Z,13Z,16Z)); PC(18:2(10E,12Z)+=O(9)/22:4(7Z,10Z,13Z,16Z)); PC(18:2(10E,12Z)+=O(9)/22:5(4Z,7Z,10Z,13Z,16Z)); PC(18:2(10E,12Z)+=O(9)/22:5(7Z,10Z,13Z,16Z,19Z)); PC(18:2(10E,12Z)+=O(9)/22:6(4Z,7Z,10Z,13Z,16Z,19Z)); PC(18:2(10E,12Z)+=O(9)/24:0); PC(18:2(10E,12Z)+=O(9)/24:1(15Z)); PC(18:2(10E,12Z)+=O(9)/2:0); PC(18:2(10E,12Z)+=O(9)/DiMe(11,3)); PC(18:2(10E,12Z)+=O(9)/DiMe(11,5)); PC(18:2(10E,12Z)+=O(9)/DiMe(13,5)); PC(18:2(10E,12Z)+=O(9)/DiMe(9,3)); PC(18:2(10E,12Z)+=O(9)/DiMe(9,5)); PC(18:2(10E,12Z)+=O(9)/P-16:0); PC(18:2(10E,12Z)+=O(9)/P-18:0); PC(18:2(10E,12Z)+=O(9)/P-18:1(11Z)); PC(18:2(10E,12Z)+=O(9)/P-18:1(9Z)); PC(18:2(9Z,11E)+=O(13)/14:0); PC(18:2(9Z,11E)+=O(13)/14:1(9Z)); PC(18:2(9Z,11E)+=O(13)/15:0); PC(18:2(9Z,11E)+=O(13)/16:0); PC(18:2(9Z,11E)+=O(13)/16:1(9Z)); PC(18:2(9Z,11E)+=O(13)/17:0); PC(18:2(9Z,11E)+=O(13)/18:0); PC(18:2(9Z,11E)+=O(13)/18:1(11Z)); PC(18:2(9Z,11E)+=O(13)/18:1(9Z)); PC(18:2(9Z,11E)+=O(13)/18:2(9Z,12Z)); PC(18:2(9Z,11E)+=O(13)/18:3(6Z,9Z,12Z)); PC(18:2(9Z,11E)+=O(13)/18:3(9Z,12Z,15Z)); PC(18:2(9Z,11E)+=O(13)/18:4(6Z,9Z,12Z,15Z)); PC(18:2(9Z,11E)+=O(13)/20:0); PC(18:2(9Z,11E)+=O(13)/20:1(11Z)); PC(18:2(9Z,11E)+=O(13)/20:2(11Z,14Z)); PC(18:2(9Z,11E)+=O(13)/20:3(5Z,8Z,11Z)); PC(18:2(9Z,11E)+=O(13)/20:3(8Z,11Z,14Z)); PC(18:2(9Z,11E)+=O(13)/20:4(5Z,8Z,11Z,14Z)); PC(18:2(9Z,11E)+=O(13)/20:4(8Z,11Z,14Z,17Z)); PC(18:2(9Z,11E)+=O(13)/20:5(5Z,8Z,11Z,14Z,17Z)); PC(18:2(9Z,11E)+=O(13)/22:0); PC(18:2(9Z,11E)+=O(13)/22:1(13Z)); PC(18:2(9Z,11E)+=O(13)/22:2(13Z,16Z)); PC(18:2(9Z,11E)+=O(13)/22:3(10Z,13Z,16Z)); PC(18:2(9Z,11E)+=O(13)/22:4(7Z,10Z,13Z,16Z)); PC(18:2(9Z,11E)+=O(13)/22:5(4Z,7Z,10Z,13Z,16Z)); PC(18:2(9Z,11E)+=O(13)/22:5(7Z,10Z,13Z,16Z,19Z)); PC(18:2(9Z,11E)+=O(13)/22:6(4Z,7Z,10Z,13Z,16Z,19Z)); PC(18:2(9Z,11E)+=O(13)/24:0); PC(18:2(9Z,11E)+=O(13)/24:1(15Z)); PC(18:2(9Z,11E)+=O(13)/2:0); PC(18:2(9Z,11E)+=O(13)/DiMe(11,3)); PC(18:2(9Z,11E)+=O(13)/DiMe(11,5)); PC(18:2(9Z,11E)+=O(13)/DiMe(13,5)); PC(18:2(9Z,11E)+=O(13)/DiMe(9,3)); PC(18:2(9Z,11E)+=O(13)/DiMe(9,5)); PC(18:2(9Z,11E)+=O(13)/P-16:0); PC(18:2(9Z,11E)+=O(13)/P-18:0); PC(18:2(9Z,11E)+=O(13)/P-18:1(11Z)); PC(18:2(9Z,11E)+=O(13)/P-18:1(9Z)); PC(18:2(9Z,12Z)/17:0); PC(18:2(9Z,12Z)/18:1(12Z)-2OH(9,10)); PC(18:2(9Z,12Z)/18:1(12Z)-O(9S,10R)); PC(18:2(9Z,12Z)/18:1(9Z)-O(12,13)); PC(18:2(9Z,12Z)/18:2(10E,12Z)+=O(9)); PC(18:2(9Z,12Z)/18:2(9Z,11E)+=O(13)); PC(18:2(9Z,12Z)/18:3(10,12,15)-OH(9)); PC(18:2(9Z,12Z)/18:3(9,11,15)-OH(13)); PC(18:2(9Z,12Z)/19:0); PC(18:2(9Z,12Z)/20:3(5Z,11Z,14Z)-O(8,9)); PC(18:2(9Z,12Z)/20:3(5Z,8Z,11Z)-O(14R,15S)); PC(18:2(9Z,12Z)/20:3(5Z,8Z,14Z)-O(11S,12R)); PC(18:2(9Z,12Z)/20:3(6,8,11)-OH(5)); PC(18:2(9Z,12Z)/20:3(8Z,11Z,14Z)-2OH(5,6)); PC(18:2(9Z,12Z)/20:3(8Z,11Z,14Z)-O(5,6)); PC(18:2(9Z,12Z)/20:4(5E,8Z,12Z,14Z)-OH(11R)); PC(18:2(9Z,12Z)/20:4(5Z,7E,11Z,14Z)-OH(9)); PC(18:2(9Z,12Z)/20:4(5Z,8Z,10E,14Z)-OH(12S)); PC(18:2(9Z,12Z)/20:4(5Z,8Z,11Z,13E)+=O(15)); PC(18:2(9Z,12Z)/20:4(5Z,8Z,11Z,13E)-OH(15S)); PC(18:2(9Z,12Z)/20:4(5Z,8Z,11Z,14Z)-OH(16R)); PC(18:2(9Z,12Z)/20:4(5Z,8Z,11Z,14Z)-OH(17)); PC(18:2(9Z,12Z)/20:4(5Z,8Z,11Z,14Z)-OH(18R)); PC(18:2(9Z,12Z)/20:4(5Z,8Z,11Z,14Z)-OH(19S)); PC(18:2(9Z,12Z)/20:4(5Z,8Z,11Z,14Z)-OH(20)); PC(18:2(9Z,12Z)/20:4(6E,8Z,11Z,13E)-2OH(5S,15S)); PC(18:2(9Z,12Z)/20:4(6E,8Z,11Z,14Z)+=O(5)); PC(18:2(9Z,12Z)/20:4(6E,8Z,11Z,14Z)-OH(5S)); PC(18:2(9Z,12Z)/20:4(6Z,8E,10E,14Z)-2OH(5S,12R)); PC(18:2(9Z,12Z)/20:4(7E,9E,11Z,13E)-3OH(5S,6R,15S)); PC(18:2(9Z,12Z)/20:4(8Z,11Z,14Z,17Z)-2OH(5S,6R)); PC(18:2(9Z,12Z)/20:5(5Z,8Z,10E,14Z,17Z)-OH(12)); PC(18:2(9Z,12Z)/20:5(5Z,8Z,11Z,14Z,16E)-OH(18)); PC(18:2(9Z,12Z)/20:5(5Z,8Z,11Z,14Z,16E)-OH(18R)); PC(18:2(9Z,12Z)/20:5(6E,8Z,11Z,14Z,17Z)-OH(5)); PC(18:2(9Z,12Z)/20:5(7Z,9Z,11E,13E,17Z)-3OH(5,6,15)); PC(18:2(9Z,12Z)/22:5(4Z,7Z,10Z,13Z,19Z)-O(16,17)); PC(18:2(9Z,12Z)/22:6(4Z,7Z,10Z,12E,16Z,19Z)-OH(14)); PC(18:2(9Z,12Z)/22:6(4Z,7Z,10Z,13E,15E,19Z)-OH(17)); PC(18:2(9Z,12Z)/22:6(4Z,7Z,11E,13Z,15E,19Z)-2OH(10S,17)); PC(18:2(9Z,12Z)/22:6(4Z,8Z,10Z,13Z,16Z,19Z)-OH(7)); PC(18:2(9Z,12Z)/22:6(5Z,7Z,10Z,13Z,16Z,19Z)-OH(4)); PC(18:2(9Z,12Z)/22:6(5Z,8E,10Z,13Z,15E,19Z)-2OH(7S, 17S)); PC(18:2(9Z,12Z)/5-iso PGF2VI); PC(18:2(9Z,12Z)/6 keto-PGF1alpha); PC(18:2(9Z,12Z)/LTE4); PC(18:2(9Z,12Z)/PGD1); PC(18:2(9Z,12Z)/PGD2); PC(18:2(9Z,12Z)/PGE1); PC(18:2(9Z,12Z)/PGE2); PC(18:2(9Z,12Z)/PGF1alpha); PC(18:2(9Z,12Z)/PGJ2); PC(18:2(9Z,12Z)/TXB2); PC(18:3(10,12,15)-OH(9)/14:0); PC(18:3(10,12,15)-OH(9)/14:1(9Z)); PC(18:3(10,12,15)-OH(9)/15:0); PC(18:3(10,12,15)-OH(9)/16:0); PC(18:3(10,12,15)-OH(9)/16:1(9Z)); PC(18:3(10,12,15)-OH(9)/17:0); PC(18:3(10,12,15)-OH(9)/18:0); PC(18:3(10,12,15)-OH(9)/18:1(11Z)); PC(18:3(10,12,15)-OH(9)/18:1(9Z)); PC(18:3(10,12,15)-OH(9)/18:2(9Z,12Z)); PC(18:3(10,12,15)-OH(9)/18:3(6Z,9Z,12Z)); PC(18:3(10,12,15)-OH(9)/18:3(9Z,12Z,15Z)); PC(18:3(10,12,15)-OH(9)/18:4(6Z,9Z,12Z,15Z)); PC(18:3(10,12,15)-OH(9)/20:0); PC(18:3(10,12,15)-OH(9)/20:1(11Z)); PC(18:3(10,12,15)-OH(9)/20:2(11Z,14Z)); PC(18:3(10,12,15)-OH(9)/20:3(5Z,8Z,11Z)); PC(18:3(10,12,15)-OH(9)/20:3(8Z,11Z,14Z)); PC(18:3(10,12,15)-OH(9)/20:4(5Z,8Z,11Z,14Z)); PC(18:3(10,12,15)-OH(9)/20:4(8Z,11Z,14Z,17Z)); PC(18:3(10,12,15)-OH(9)/20:5(5Z,8Z,11Z,14Z,17Z)); PC(18:3(10,12,15)-OH(9)/22:0); PC(18:3(10,12,15)-OH(9)/22:1(13Z)); PC(18:3(10,12,15)-OH(9)/22:2(13Z,16Z)); PC(18:3(10,12,15)-OH(9)/22:3(10Z,13Z,16Z)); PC(18:3(10,12,15)-OH(9)/22:4(7Z,10Z,13Z,16Z)); PC(18:3(10,12,15)-OH(9)/22:5(4Z,7Z,10Z,13Z,16Z)); PC(18:3(10,12,15)-OH(9)/22:5(7Z,10Z,13Z,16Z,19Z)); PC(18:3(10,12,15)-OH(9)/22:6(4Z,7Z,10Z,13Z,16Z,19Z)); PC(18:3(10,12,15)-OH(9)/24:0); PC(18:3(10,12,15)-OH(9)/24:1(15Z)); PC(18:3(10,12,15)-OH(9)/2:0); PC(18:3(10,12,15)-OH(9)/DiMe(11,3)); PC(18:3(10,12,15)-OH(9)/DiMe(11,5)); PC(18:3(10,12,15)-OH(9)/DiMe(13,5)); PC(18:3(10,12,15)-OH(9)/DiMe(9,3)); PC(18:3(10,12,15)-OH(9)/DiMe(9,5)); PC(18:3(10,12,15)-OH(9)/P-16:0); PC(18:3(10,12,15)-OH(9)/P-18:0); PC(18:3(10,12,15)-OH(9)/P-18:1(11Z)); PC(18:3(10,12,15)-OH(9)/P-18:1(9Z)); PC(18:3(6Z,9Z,12Z)/18:1(12Z)-2OH(9,10)); PC(18:3(6Z,9Z,12Z)/18:1(12Z)-O(9S,10R)); PC(18:3(6Z,9Z,12Z)/18:1(9Z)-O(12,13)); PC(18:3(6Z,9Z,12Z)/18:2(10E,12Z)+=O(9)); PC(18:3(6Z,9Z,12Z)/18:2(9Z,11E)+=O(13)); PC(18:3(6Z,9Z,12Z)/18:3(10,12,15)-OH(9)); PC(18:3(6Z,9Z,12Z)/18:3(9,11,15)-OH(13)); PC(18:3(6Z,9Z,12Z)/20:3(5Z,11Z,14Z)-O(8,9)); PC(18:3(6Z,9Z,12Z)/20:3(5Z,8Z,11Z)-O(14R,15S)); PC(18:3(6Z,9Z,12Z)/20:3(5Z,8Z,14Z)-O(11S,12R)); PC(18:3(6Z,9Z,12Z)/20:3(6,8,11)-OH(5)); PC(18:3(6Z,9Z,12Z)/20:3(8Z,11Z,14Z)-2OH(5,6)); PC(18:3(6Z,9Z,12Z)/20:3(8Z,11Z,14Z)-O(5,6)); PC(18:3(6Z,9Z,12Z)/20:4(5E,8Z,12Z,14Z)-OH(11R)); PC(18:3(6Z,9Z,12Z)/20:4(5Z,7E,11Z,14Z)-OH(9)); PC(18:3(6Z,9Z,12Z)/20:4(5Z,8Z,10E,14Z)-OH(12S)); PC(18:3(6Z,9Z,12Z)/20:4(5Z,8Z,11Z,13E)+=O(15)); PC(18:3(6Z,9Z,12Z)/20:4(5Z,8Z,11Z,13E)-OH(15S)); PC(18:3(6Z,9Z,12Z)/20:4(5Z,8Z,11Z,14Z)-OH(16R)); PC(18:3(6Z,9Z,12Z)/20:4(5Z,8Z,11Z,14Z)-OH(17)); PC(18:3(6Z,9Z,12Z)/20:4(5Z,8Z,11Z,14Z)-OH(18R)); PC(18:3(6Z,9Z,12Z)/20:4(5Z,8Z,11Z,14Z)-OH(19S)); PC(18:3(6Z,9Z,12Z)/20:4(5Z,8Z,11Z,14Z)-OH(20)); PC(18:3(6Z,9Z,12Z)/20:4(6E,8Z,11Z,13E)-2OH(5S,15S)); PC(18:3(6Z,9Z,12Z)/20:4(6E,8Z,11Z,14Z)+=O(5)); PC(18:3(6Z,9Z,12Z)/20:4(6E,8Z,11Z,14Z)-OH(5S)); PC(18:3(6Z,9Z,12Z)/20:4(6Z,8E,10E,14Z)-2OH(5S,12R)); PC(18:3(6Z,9Z,12Z)/20:4(7E,9E,11Z,13E)-3OH(5S,6R,15S)); PC(18:3(6Z,9Z,12Z)/20:4(8Z,11Z,14Z,17Z)-2OH(5S,6R)); PC(18:3(6Z,9Z,12Z)/20:5(5Z,8Z,10E,14Z,17Z)-OH(12)); PC(18:3(6Z,9Z,12Z)/20:5(5Z,8Z,11Z,14Z,16E)-OH(18)); PC(18:3(6Z,9Z,12Z)/20:5(5Z,8Z,11Z,14Z,16E)-OH(18R)); PC(18:3(6Z,9Z,12Z)/20:5(6E,8Z,11Z,14Z,17Z)-OH(5)); PC(18:3(6Z,9Z,12Z)/20:5(7Z,9Z,11E,13E,17Z)-3OH(5,6,15)); PC(18:3(6Z,9Z,12Z)/22:5(4Z,7Z,10Z,13Z,19Z)-O(16,17)); PC(18:3(6Z,9Z,12Z)/22:6(4Z,7Z,10Z,12E,16Z,19Z)-OH(14)); PC(18:3(6Z,9Z,12Z)/22:6(4Z,7Z,10Z,13E,15E,19Z)-OH(17)); PC(18:3(6Z,9Z,12Z)/22:6(4Z,7Z,11E,13Z,15E,19Z)-2OH(10S,17)); PC(18:3(6Z,9Z,12Z)/22:6(4Z,8Z,10Z,13Z,16Z,19Z)-OH(7)); PC(18:3(6Z,9Z,12Z)/22:6(5Z,7Z,10Z,13Z,16Z,19Z)-OH(4)); PC(18:3(6Z,9Z,12Z)/22:6(5Z,8E,10Z,13Z,15E,19Z)-2OH(7S, 17S)); PC(18:3(6Z,9Z,12Z)/5-iso PGF2VI); PC(18:3(6Z,9Z,12Z)/6 keto-PGF1alpha); PC(18:3(6Z,9Z,12Z)/LTE4); PC(18:3(6Z,9Z,12Z)/PGD1); PC(18:3(6Z,9Z,12Z)/PGD2); PC(18:3(6Z,9Z,12Z)/PGE1); PC(18:3(6Z,9Z,12Z)/PGE2); PC(18:3(6Z,9Z,12Z)/PGF1alpha); PC(18:3(6Z,9Z,12Z)/PGF2alpha); PC(18:3(6Z,9Z,12Z)/PGJ2); PC(18:3(6Z,9Z,12Z)/TXB2); PC(18:3(9,11,15)-OH(13)/14:0); PC(18:3(9,11,15)-OH(13)/14:1(9Z)); PC(18:3(9,11,15)-OH(13)/15:0); PC(18:3(9,11,15)-OH(13)/16:0); PC(18:3(9,11,15)-OH(13)/16:1(9Z)); PC(18:3(9,11,15)-OH(13)/17:0); PC(18:3(9,11,15)-OH(13)/18:0); PC(18:3(9,11,15)-OH(13)/18:1(11Z)); PC(18:3(9,11,15)-OH(13)/18:1(9Z)); PC(18:3(9,11,15)-OH(13)/18:2(9Z,12Z)); PC(18:3(9,11,15)-OH(13)/18:3(6Z,9Z,12Z)); PC(18:3(9,11,15)-OH(13)/18:3(9Z,12Z,15Z)); PC(18:3(9,11,15)-OH(13)/18:4(6Z,9Z,12Z,15Z)); PC(18:3(9,11,15)-OH(13)/20:0); PC(18:3(9,11,15)-OH(13)/20:1(11Z)); PC(18:3(9,11,15)-OH(13)/20:2(11Z,14Z)); PC(18:3(9,11,15)-OH(13)/20:3(5Z,8Z,11Z)); PC(18:3(9,11,15)-OH(13)/20:3(8Z,11Z,14Z)); PC(18:3(9,11,15)-OH(13)/20:4(5Z,8Z,11Z,14Z)); PC(18:3(9,11,15)-OH(13)/20:4(8Z,11Z,14Z,17Z)); PC(18:3(9,11,15)-OH(13)/20:5(5Z,8Z,11Z,14Z,17Z)); PC(18:3(9,11,15)-OH(13)/22:0); PC(18:3(9,11,15)-OH(13)/22:1(13Z)); PC(18:3(9,11,15)-OH(13)/22:2(13Z,16Z)); PC(18:3(9,11,15)-OH(13)/22:3(10Z,13Z,16Z)); PC(18:3(9,11,15)-OH(13)/22:4(7Z,10Z,13Z,16Z)); PC(18:3(9,11,15)-OH(13)/22:5(4Z,7Z,10Z,13Z,16Z)); PC(18:3(9,11,15)-OH(13)/22:5(7Z,10Z,13Z,16Z,19Z)); PC(18:3(9,11,15)-OH(13)/22:6(4Z,7Z,10Z,13Z,16Z,19Z)); PC(18:3(9,11,15)-OH(13)/24:0); PC(18:3(9,11,15)-OH(13)/24:1(15Z)); PC(18:3(9,11,15)-OH(13)/2:0); PC(18:3(9,11,15)-OH(13)/DiMe(11,3)); PC(18:3(9,11,15)-OH(13)/DiMe(11,5)); PC(18:3(9,11,15)-OH(13)/DiMe(13,5)); PC(18:3(9,11,15)-OH(13)/DiMe(9,3)); PC(18:3(9,11,15)-OH(13)/DiMe(9,5)); PC(18:3(9,11,15)-OH(13)/P-16:0); PC(18:3(9,11,15)-OH(13)/P-18:0); PC(18:3(9,11,15)-OH(13)/P-18:1(11Z)); PC(18:3(9,11,15)-OH(13)/P-18:1(9Z)); PC(18:3(9Z,12Z,15Z)/18:1(12Z)-2OH(9,10)); PC(18:3(9Z,12Z,15Z)/18:1(12Z)-O(9S,10R)); PC(18:3(9Z,12Z,15Z)/18:1(9Z)-O(12,13)); PC(18:3(9Z,12Z,15Z)/18:2(10E,12Z)+=O(9)); PC(18:3(9Z,12Z,15Z)/18:2(9Z,11E)+=O(13)); PC(18:3(9Z,12Z,15Z)/18:3(10,12,15)-OH(9)); PC(18:3(9Z,12Z,15Z)/18:3(9,11,15)-OH(13)); PC(18:3(9Z,12Z,15Z)/19:0); PC(18:3(9Z,12Z,15Z)/19:1(9Z)); PC(18:3(9Z,12Z,15Z)/20:3(5Z,11Z,14Z)-O(8,9)); PC(18:3(9Z,12Z,15Z)/20:3(5Z,8Z,11Z)-O(14R,15S)); PC(18:3(9Z,12Z,15Z)/20:3(5Z,8Z,14Z)-O(11S,12R)); PC(18:3(9Z,12Z,15Z)/20:3(6,8,11)-OH(5)); PC(18:3(9Z,12Z,15Z)/20:3(8Z,11Z,14Z)-2OH(5,6)); PC(18:3(9Z,12Z,15Z)/20:3(8Z,11Z,14Z)-O(5,6)); PC(18:3(9Z,12Z,15Z)/20:4(5E,8Z,12Z,14Z)-OH(11R)); PC(18:3(9Z,12Z,15Z)/20:4(5Z,7E,11Z,14Z)-OH(9)); PC(18:3(9Z,12Z,15Z)/20:4(5Z,8Z,10E,14Z)-OH(12S)); PC(18:3(9Z,12Z,15Z)/20:4(5Z,8Z,11Z,13E)+=O(15)); PC(18:3(9Z,12Z,15Z)/20:4(5Z,8Z,11Z,13E)-OH(15S)); PC(18:3(9Z,12Z,15Z)/20:4(5Z,8Z,11Z,14Z)-OH(16R)); PC(18:3(9Z,12Z,15Z)/20:4(5Z,8Z,11Z,14Z)-OH(17)); PC(18:3(9Z,12Z,15Z)/20:4(5Z,8Z,11Z,14Z)-OH(18R)); PC(18:3(9Z,12Z,15Z)/20:4(5Z,8Z,11Z,14Z)-OH(19S)); PC(18:3(9Z,12Z,15Z)/20:4(5Z,8Z,11Z,14Z)-OH(20)); PC(18:3(9Z,12Z,15Z)/20:4(6E,8Z,11Z,13E)-2OH(5S,15S)); PC(18:3(9Z,12Z,15Z)/20:4(6E,8Z,11Z,14Z)+=O(5)); PC(18:3(9Z,12Z,15Z)/20:4(6E,8Z,11Z,14Z)-OH(5S)); PC(18:3(9Z,12Z,15Z)/20:4(6Z,8E,10E,14Z)-2OH(5S,12R)); PC(18:3(9Z,12Z,15Z)/20:4(7E,9E,11Z,13E)-3OH(5S,6R,15S)); PC(18:3(9Z,12Z,15Z)/20:4(8Z,11Z,14Z,17Z)-2OH(5S,6R)); PC(18:3(9Z,12Z,15Z)/20:5(5Z,8Z,10E,14Z,17Z)-OH(12)); PC(18:3(9Z,12Z,15Z)/20:5(5Z,8Z,11Z,14Z,16E)-OH(18)); PC(18:3(9Z,12Z,15Z)/20:5(5Z,8Z,11Z,14Z,16E)-OH(18R)); PC(18:3(9Z,12Z,15Z)/20:5(6E,8Z,11Z,14Z,17Z)-OH(5)); PC(18:3(9Z,12Z,15Z)/20:5(7Z,9Z,11E,13E,17Z)-3OH(5,6,15)); PC(18:3(9Z,12Z,15Z)/22:5(4Z,7Z,10Z,13Z,19Z)-O(16,17)); PC(18:3(9Z,12Z,15Z)/22:6(4Z,7Z,10Z,12E,16Z,19Z)-OH(14)); PC(18:3(9Z,12Z,15Z)/22:6(4Z,7Z,10Z,13E,15E,19Z)-OH(17)); PC(18:3(9Z,12Z,15Z)/22:6(4Z,7Z,11E,13Z,15E,19Z)-2OH(10S,17)); PC(18:3(9Z,12Z,15Z)/22:6(4Z,8Z,10Z,13Z,16Z,19Z)-OH(7)); PC(18:3(9Z,12Z,15Z)/22:6(5Z,7Z,10Z,13Z,16Z,19Z)-OH(4)); PC(18:3(9Z,12Z,15Z)/22:6(5Z,8E,10Z,13Z,15E,19Z)-2OH(7S, 17S)); PC(18:3(9Z,12Z,15Z)/5-iso PGF2VI); PC(18:3(9Z,12Z,15Z)/6 keto-PGF1alpha); PC(18:3(9Z,12Z,15Z)/LTE4); PC(18:3(9Z,12Z,15Z)/PGD1); PC(18:3(9Z,12Z,15Z)/PGD2); PC(18:3(9Z,12Z,15Z)/PGE1); PC(18:3(9Z,12Z,15Z)/PGE2); PC(18:3(9Z,12Z,15Z)/PGF1alpha); PC(18:3(9Z,12Z,15Z)/PGF2alpha); PC(18:3(9Z,12Z,15Z)/PGJ2); PC(18:3(9Z,12Z,15Z)/TXB2); PC(18:4(6Z,9Z,12Z,15Z)/18:1(12Z)-2OH(9,10)); PC(18:4(6Z,9Z,12Z,15Z)/18:1(12Z)-O(9S,10R)); PC(18:4(6Z,9Z,12Z,15Z)/18:1(9Z)-O(12,13)); PC(18:4(6Z,9Z,12Z,15Z)/18:2(10E,12Z)+=O(9)); PC(18:4(6Z,9Z,12Z,15Z)/18:2(9Z,11E)+=O(13)); PC(18:4(6Z,9Z,12Z,15Z)/18:3(10,12,15)-OH(9)); PC(18:4(6Z,9Z,12Z,15Z)/18:3(9,11,15)-OH(13)); PC(18:4(6Z,9Z,12Z,15Z)/20:3(5Z,11Z,14Z)-O(8,9)); PC(18:4(6Z,9Z,12Z,15Z)/20:3(5Z,8Z,11Z)-O(14R,15S)); PC(18:4(6Z,9Z,12Z,15Z)/20:3(5Z,8Z,14Z)-O(11S,12R)); PC(18:4(6Z,9Z,12Z,15Z)/20:3(6,8,11)-OH(5)); PC(18:4(6Z,9Z,12Z,15Z)/20:3(8Z,11Z,14Z)-2OH(5,6)); PC(18:4(6Z,9Z,12Z,15Z)/20:3(8Z,11Z,14Z)-O(5,6)); PC(18:4(6Z,9Z,12Z,15Z)/20:4(5E,8Z,12Z,14Z)-OH(11R)); PC(18:4(6Z,9Z,12Z,15Z)/20:4(5Z,7E,11Z,14Z)-OH(9)); PC(18:4(6Z,9Z,12Z,15Z)/20:4(5Z,8Z,10E,14Z)-OH(12S)); PC(18:4(6Z,9Z,12Z,15Z)/20:4(5Z,8Z,11Z,13E)+=O(15)); PC(18:4(6Z,9Z,12Z,15Z)/20:4(5Z,8Z,11Z,13E)-OH(15S)); PC(18:4(6Z,9Z,12Z,15Z)/20:4(5Z,8Z,11Z,14Z)-OH(16R)); PC(18:4(6Z,9Z,12Z,15Z)/20:4(5Z,8Z,11Z,14Z)-OH(17)); PC(18:4(6Z,9Z,12Z,15Z)/20:4(5Z,8Z,11Z,14Z)-OH(18R)); PC(18:4(6Z,9Z,12Z,15Z)/20:4(5Z,8Z,11Z,14Z)-OH(19S)); PC(18:4(6Z,9Z,12Z,15Z)/20:4(5Z,8Z,11Z,14Z)-OH(20)); PC(18:4(6Z,9Z,12Z,15Z)/20:4(6E,8Z,11Z,13E)-2OH(5S,15S)); PC(18:4(6Z,9Z,12Z,15Z)/20:4(6E,8Z,11Z,14Z)+=O(5)); PC(18:4(6Z,9Z,12Z,15Z)/20:4(6E,8Z,11Z,14Z)-OH(5S)); PC(18:4(6Z,9Z,12Z,15Z)/20:4(6Z,8E,10E,14Z)-2OH(5S,12R)); PC(18:4(6Z,9Z,12Z,15Z)/20:4(7E,9E,11Z,13E)-3OH(5S,6R,15S)); PC(18:4(6Z,9Z,12Z,15Z)/20:4(8Z,11Z,14Z,17Z)-2OH(5S,6R)); PC(18:4(6Z,9Z,12Z,15Z)/20:5(5Z,8Z,10E,14Z,17Z)-OH(12)); PC(18:4(6Z,9Z,12Z,15Z)/20:5(5Z,8Z,11Z,14Z,16E)-OH(18)); PC(18:4(6Z,9Z,12Z,15Z)/20:5(5Z,8Z,11Z,14Z,16E)-OH(18R)); PC(18:4(6Z,9Z,12Z,15Z)/20:5(6E,8Z,11Z,14Z,17Z)-OH(5)); PC(18:4(6Z,9Z,12Z,15Z)/20:5(7Z,9Z,11E,13E,17Z)-3OH(5,6,15)); PC(18:4(6Z,9Z,12Z,15Z)/22:5(4Z,7Z,10Z,13Z,19Z)-O(16,17)); PC(18:4(6Z,9Z,12Z,15Z)/22:6(4Z,7Z,10Z,12E,16Z,19Z)-OH(14)); PC(18:4(6Z,9Z,12Z,15Z)/22:6(4Z,7Z,10Z,13E,15E,19Z)-OH(17)); PC(18:4(6Z,9Z,12Z,15Z)/22:6(4Z,7Z,11E,13Z,15E,19Z)-2OH(10S,17)); PC(18:4(6Z,9Z,12Z,15Z)/22:6(4Z,8Z,10Z,13Z,16Z,19Z)-OH(7)); PC(18:4(6Z,9Z,12Z,15Z)/22:6(5Z,7Z,10Z,13Z,16Z,19Z)-OH(4)); PC(18:4(6Z,9Z,12Z,15Z)/22:6(5Z,8E,10Z,13Z,15E,19Z)-2OH(7S, 17S)); PC(18:4(6Z,9Z,12Z,15Z)/5-iso PGF2VI); PC(18:4(6Z,9Z,12Z,15Z)/6 keto-PGF1alpha); PC(18:4(6Z,9Z,12Z,15Z)/LTE4); PC(18:4(6Z,9Z,12Z,15Z)/PGD1); PC(18:4(6Z,9Z,12Z,15Z)/PGD2); PC(18:4(6Z,9Z,12Z,15Z)/PGE1); PC(18:4(6Z,9Z,12Z,15Z)/PGE2); PC(18:4(6Z,9Z,12Z,15Z)/PGF1alpha); PC(18:4(6Z,9Z,12Z,15Z)/PGF2alpha); PC(18:4(6Z,9Z,12Z,15Z)/PGJ2); PC(18:4(6Z,9Z,12Z,15Z)/TXB2); PC(20:0/18:1(12Z)-2OH(9,10)); PC(20:0/18:1(12Z)-O(9S,10R)); PC(20:0/18:1(9Z)-O(12,13)); PC(20:0/18:2(10E,12Z)+=O(9)); PC(20:0/18:2(9Z,11E)+=O(13)); PC(20:0/18:3(10,12,15)-OH(9)); PC(20:0/18:3(9,11,15)-OH(13)); PC(20:0/20:3(5Z,11Z,14Z)-O(8,9)); PC(20:0/20:3(5Z,8Z,11Z)-O(14R,15S)); PC(20:0/20:3(5Z,8Z,14Z)-O(11S,12R)); PC(20:0/20:3(6,8,11)-OH(5)); PC(20:0/20:3(8Z,11Z,14Z)-2OH(5,6)); PC(20:0/20:3(8Z,11Z,14Z)-O(5,6)); PC(20:0/20:4(5E,8Z,12Z,14Z)-OH(11R)); PC(20:0/20:4(5Z,7E,11Z,14Z)-OH(9)); PC(20:0/20:4(5Z,8Z,10E,14Z)-OH(12S)); PC(20:0/20:4(5Z,8Z,11Z,13E)+=O(15)); PC(20:0/20:4(5Z,8Z,11Z,13E)-OH(15S)); PC(20:0/20:4(5Z,8Z,11Z,14Z)-OH(16R)); PC(20:0/20:4(5Z,8Z,11Z,14Z)-OH(17)); PC(20:0/20:4(5Z,8Z,11Z,14Z)-OH(18R)); PC(20:0/20:4(5Z,8Z,11Z,14Z)-OH(19S)); PC(20:0/20:4(5Z,8Z,11Z,14Z)-OH(20)); PC(20:0/20:4(6E,8Z,11Z,13E)-2OH(5S,15S)); PC(20:0/20:4(6E,8Z,11Z,14Z)+=O(5)); PC(20:0/20:4(6E,8Z,11Z,14Z)-OH(5S)); PC(20:0/20:4(6Z,8E,10E,14Z)-2OH(5S,12R)); PC(20:0/20:4(7E,9E,11Z,13E)-3OH(5S,6R,15S)); PC(20:0/20:4(8Z,11Z,14Z,17Z)-2OH(5S,6R)); PC(20:0/20:5(5Z,8Z,10E,14Z,17Z)-OH(12)); PC(20:0/20:5(5Z,8Z,11Z,14Z,16E)-OH(18)); PC(20:0/20:5(5Z,8Z,11Z,14Z,16E)-OH(18R)); PC(20:0/20:5(6E,8Z,11Z,14Z,17Z)-OH(5)); PC(20:0/20:5(7Z,9Z,11E,13E,17Z)-3OH(5,6,15)); PC(20:0/22:5(4Z,7Z,10Z,13Z,19Z)-O(16,17)); PC(20:0/22:6(4Z,7Z,10Z,12E,16Z,19Z)-OH(14)); PC(20:0/22:6(4Z,7Z,10Z,13E,15E,19Z)-OH(17)); PC(20:0/22:6(4Z,7Z,11E,13Z,15E,19Z)-2OH(10S,17)); PC(20:0/22:6(4Z,8Z,10Z,13Z,16Z,19Z)-OH(7)); PC(20:0/22:6(5Z,7Z,10Z,13Z,16Z,19Z)-OH(4)); PC(20:0/22:6(5Z,8E,10Z,13Z,15E,19Z)-2OH(7S, 17S)); PC(20:0/5-iso PGF2VI); PC(20:0/6 keto-PGF1alpha); PC(20:0/LTE4); PC(20:0/PGD1); PC(20:0/PGD2); PC(20:0/PGE1); PC(20:0/PGE2); PC(20:0/PGF1alpha); PC(20:0/PGF2alpha); PC(20:0/PGJ2); PC(20:0/TXB2); PC(20:1(11Z)/18:1(12Z)-2OH(9,10)); PC(20:1(11Z)/18:1(12Z)-O(9S,10R)); PC(20:1(11Z)/18:1(9Z)-O(12,13)); PC(20:1(11Z)/18:2(10E,12Z)+=O(9)); PC(20:1(11Z)/18:2(9Z,11E)+=O(13)); PC(20:1(11Z)/18:3(10,12,15)-OH(9)); PC(20:1(11Z)/18:3(9,11,15)-OH(13)); PC(20:1(11Z)/20:3(5Z,11Z,14Z)-O(8,9)); PC(20:1(11Z)/20:3(5Z,8Z,11Z)-O(14R,15S)); PC(20:1(11Z)/20:3(5Z,8Z,14Z)-O(11S,12R)); PC(20:1(11Z)/20:3(6,8,11)-OH(5)); PC(20:1(11Z)/20:3(8Z,11Z,14Z)-2OH(5,6)); PC(20:1(11Z)/20:3(8Z,11Z,14Z)-O(5,6)); PC(20:1(11Z)/20:4(5E,8Z,12Z,14Z)-OH(11R)); PC(20:1(11Z)/20:4(5Z,7E,11Z,14Z)-OH(9)); PC(20:1(11Z)/20:4(5Z,8Z,10E,14Z)-OH(12S)); PC(20:1(11Z)/20:4(5Z,8Z,11Z,13E)+=O(15)); PC(20:1(11Z)/20:4(5Z,8Z,11Z,13E)-OH(15S)); PC(20:1(11Z)/20:4(5Z,8Z,11Z,14Z)-OH(16R)); PC(20:1(11Z)/20:4(5Z,8Z,11Z,14Z)-OH(17)); PC(20:1(11Z)/20:4(5Z,8Z,11Z,14Z)-OH(18R)); PC(20:1(11Z)/20:4(5Z,8Z,11Z,14Z)-OH(19S)); PC(20:1(11Z)/20:4(5Z,8Z,11Z,14Z)-OH(20)); PC(20:1(11Z)/20:4(6E,8Z,11Z,13E)-2OH(5S,15S)); PC(20:1(11Z)/20:4(6E,8Z,11Z,14Z)+=O(5)); PC(20:1(11Z)/20:4(6E,8Z,11Z,14Z)-OH(5S)); PC(20:1(11Z)/20:4(6Z,8E,10E,14Z)-2OH(5S,12R)); PC(20:1(11Z)/20:4(7E,9E,11Z,13E)-3OH(5S,6R,15S)); PC(20:1(11Z)/20:4(8Z,11Z,14Z,17Z)-2OH(5S,6R)); PC(20:1(11Z)/20:5(5Z,8Z,10E,14Z,17Z)-OH(12)); PC(20:1(11Z)/20:5(5Z,8Z,11Z,14Z,16E)-OH(18)); PC(20:1(11Z)/20:5(5Z,8Z,11Z,14Z,16E)-OH(18R)); PC(20:1(11Z)/20:5(6E,8Z,11Z,14Z,17Z)-OH(5)); PC(20:1(11Z)/20:5(7Z,9Z,11E,13E,17Z)-3OH(5,6,15)); PC(20:1(11Z)/22:5(4Z,7Z,10Z,13Z,19Z)-O(16,17)); PC(20:1(11Z)/22:6(4Z,7Z,10Z,12E,16Z,19Z)-OH(14)); PC(20:1(11Z)/22:6(4Z,7Z,10Z,13E,15E,19Z)-OH(17)); PC(20:1(11Z)/22:6(4Z,7Z,11E,13Z,15E,19Z)-2OH(10S,17)); PC(20:1(11Z)/22:6(4Z,8Z,10Z,13Z,16Z,19Z)-OH(7)); PC(20:1(11Z)/22:6(5Z,7Z,10Z,13Z,16Z,19Z)-OH(4)); PC(20:1(11Z)/22:6(5Z,8E,10Z,13Z,15E,19Z)-2OH(7S, 17S)); PC(20:1(11Z)/5-iso PGF2VI); PC(20:1(11Z)/6 keto-PGF1alpha); PC(20:1(11Z)/LTE4); PC(20:1(11Z)/PGD1); PC(20:1(11Z)/PGD2); PC(20:1(11Z)/PGE1); PC(20:1(11Z)/PGE2); PC(20:1(11Z)/PGF1alpha); PC(20:1(11Z)/PGF2alpha); PC(20:1(11Z)/PGJ2); PC(20:1(11Z)/TXB2); PC(20:2(11Z,14Z)/18:1(12Z)-2OH(9,10)); PC(20:2(11Z,14Z)/18:1(12Z)-O(9S,10R)); PC(20:2(11Z,14Z)/18:1(9Z)-O(12,13)); PC(20:2(11Z,14Z)/18:2(10E,12Z)+=O(9)); PC(20:2(11Z,14Z)/18:2(9Z,11E)+=O(13)); PC(20:2(11Z,14Z)/18:3(10,12,15)-OH(9)); PC(20:2(11Z,14Z)/18:3(9,11,15)-OH(13)); PC(20:2(11Z,14Z)/20:3(5Z,11Z,14Z)-O(8,9)); PC(20:2(11Z,14Z)/20:3(5Z,8Z,11Z)-O(14R,15S)); PC(20:2(11Z,14Z)/20:3(5Z,8Z,14Z)-O(11S,12R)); PC(20:2(11Z,14Z)/20:3(6,8,11)-OH(5)); PC(20:2(11Z,14Z)/20:3(8Z,11Z,14Z)-2OH(5,6)); PC(20:2(11Z,14Z)/20:3(8Z,11Z,14Z)-O(5,6)); PC(20:2(11Z,14Z)/20:4(5E,8Z,12Z,14Z)-OH(11R)); PC(20:2(11Z,14Z)/20:4(5Z,7E,11Z,14Z)-OH(9)); PC(20:2(11Z,14Z)/20:4(5Z,8Z,10E,14Z)-OH(12S)); PC(20:2(11Z,14Z)/20:4(5Z,8Z,11Z,13E)+=O(15)); PC(20:2(11Z,14Z)/20:4(5Z,8Z,11Z,13E)-OH(15S)); PC(20:2(11Z,14Z)/20:4(5Z,8Z,11Z,14Z)-OH(16R)); PC(20:2(11Z,14Z)/20:4(5Z,8Z,11Z,14Z)-OH(17)); PC(20:2(11Z,14Z)/20:4(5Z,8Z,11Z,14Z)-OH(18R)); PC(20:2(11Z,14Z)/20:4(5Z,8Z,11Z,14Z)-OH(19S)); PC(20:2(11Z,14Z)/20:4(5Z,8Z,11Z,14Z)-OH(20)); PC(20:2(11Z,14Z)/20:4(6E,8Z,11Z,13E)-2OH(5S,15S)); PC(20:2(11Z,14Z)/20:4(6E,8Z,11Z,14Z)+=O(5)); PC(20:2(11Z,14Z)/20:4(6E,8Z,11Z,14Z)-OH(5S)); PC(20:2(11Z,14Z)/20:4(6Z,8E,10E,14Z)-2OH(5S,12R)); PC(20:2(11Z,14Z)/20:4(7E,9E,11Z,13E)-3OH(5S,6R,15S)); PC(20:2(11Z,14Z)/20:4(8Z,11Z,14Z,17Z)-2OH(5S,6R)); PC(20:2(11Z,14Z)/20:5(5Z,8Z,10E,14Z,17Z)-OH(12)); PC(20:2(11Z,14Z)/20:5(5Z,8Z,11Z,14Z,16E)-OH(18)); PC(20:2(11Z,14Z)/20:5(5Z,8Z,11Z,14Z,16E)-OH(18R)); PC(20:2(11Z,14Z)/20:5(6E,8Z,11Z,14Z,17Z)-OH(5)); PC(20:2(11Z,14Z)/20:5(7Z,9Z,11E,13E,17Z)-3OH(5,6,15)); PC(20:2(11Z,14Z)/22:5(4Z,7Z,10Z,13Z,19Z)-O(16,17)); PC(20:2(11Z,14Z)/22:6(4Z,7Z,10Z,12E,16Z,19Z)-OH(14)); PC(20:2(11Z,14Z)/22:6(4Z,7Z,10Z,13E,15E,19Z)-OH(17)); PC(20:2(11Z,14Z)/22:6(4Z,7Z,11E,13Z,15E,19Z)-2OH(10S,17)); PC(20:2(11Z,14Z)/22:6(4Z,8Z,10Z,13Z,16Z,19Z)-OH(7)); PC(20:2(11Z,14Z)/22:6(5Z,7Z,10Z,13Z,16Z,19Z)-OH(4)); PC(20:2(11Z,14Z)/22:6(5Z,8E,10Z,13Z,15E,19Z)-2OH(7S, 17S)); PC(20:2(11Z,14Z)/5-iso PGF2VI); PC(20:2(11Z,14Z)/6 keto-PGF1alpha); PC(20:2(11Z,14Z)/LTE4); PC(20:2(11Z,14Z)/PGD1); PC(20:2(11Z,14Z)/PGD2); PC(20:2(11Z,14Z)/PGE1); PC(20:2(11Z,14Z)/PGE2); PC(20:2(11Z,14Z)/PGF1alpha); PC(20:2(11Z,14Z)/PGF2alpha); PC(20:2(11Z,14Z)/PGJ2); PC(20:2(11Z,14Z)/TXB2); PC(20:3(5Z,11Z,14Z)-O(8,9)/14:0); PC(20:3(5Z,11Z,14Z)-O(8,9)/14:1(9Z)); PC(20:3(5Z,11Z,14Z)-O(8,9)/15:0); PC(20:3(5Z,11Z,14Z)-O(8,9)/16:0); PC(20:3(5Z,11Z,14Z)-O(8,9)/16:1(9Z)); PC(20:3(5Z,11Z,14Z)-O(8,9)/17:0); PC(20:3(5Z,11Z,14Z)-O(8,9)/18:0); PC(20:3(5Z,11Z,14Z)-O(8,9)/18:1(11Z)); PC(20:3(5Z,11Z,14Z)-O(8,9)/18:1(9Z)); PC(20:3(5Z,11Z,14Z)-O(8,9)/18:2(9Z,12Z)); PC(20:3(5Z,11Z,14Z)-O(8,9)/18:3(6Z,9Z,12Z)); PC(20:3(5Z,11Z,14Z)-O(8,9)/18:3(9Z,12Z,15Z)); PC(20:3(5Z,11Z,14Z)-O(8,9)/18:4(6Z,9Z,12Z,15Z)); PC(20:3(5Z,11Z,14Z)-O(8,9)/20:0); PC(20:3(5Z,11Z,14Z)-O(8,9)/20:1(11Z)); PC(20:3(5Z,11Z,14Z)-O(8,9)/20:2(11Z,14Z)); PC(20:3(5Z,11Z,14Z)-O(8,9)/20:3(8Z,11Z,14Z)); PC(20:3(5Z,11Z,14Z)-O(8,9)/20:4(5Z,8Z,11Z,14Z)); PC(20:3(5Z,11Z,14Z)-O(8,9)/20:4(8Z,11Z,14Z,17Z)); PC(20:3(5Z,11Z,14Z)-O(8,9)/20:5(5Z,8Z,11Z,14Z,17Z)); PC(20:3(5Z,11Z,14Z)-O(8,9)/22:0); PC(20:3(5Z,11Z,14Z)-O(8,9)/22:1(13Z)); PC(20:3(5Z,11Z,14Z)-O(8,9)/22:2(13Z,16Z)); PC(20:3(5Z,11Z,14Z)-O(8,9)/22:3(10Z,13Z,16Z)); PC(20:3(5Z,11Z,14Z)-O(8,9)/22:4(7Z,10Z,13Z,16Z)); PC(20:3(5Z,11Z,14Z)-O(8,9)/22:5(4Z,7Z,10Z,13Z,16Z)); PC(20:3(5Z,11Z,14Z)-O(8,9)/22:5(7Z,10Z,13Z,16Z,19Z)); PC(20:3(5Z,11Z,14Z)-O(8,9)/22:6(4Z,7Z,10Z,13Z,16Z,19Z)); PC(20:3(5Z,11Z,14Z)-O(8,9)/24:0)